One subsystem of EMBL GEMs Helicobacter trogontum ATCC 700114, a genome-scale metabolic model of Helicobacter trogontum ATCC 700114: 5 reactions and 4 genes.
The model file names no subsystems; reactions are grouped by the subsystem or pathway that their identifiers have in BiGG, VMH, KEGG or MetaCyc, so a group may be only a fragment of its pathway.

1. Ribose-5-phosphate isomerase, EC 5.3.1.6
   Alpha-D-Ribose 5-phosphate <=> D-Ribulose 5-phosphate  (cytosol)
   Genes: WP_081955882.1

2. Ribulose 5-phosphate 3-epimerase, EC 5.1.3.1
   D-Ribulose 5-phosphate <=> D-Xylulose 5-phosphate  (cytosol)
   Genes: WP_034346886.1

3. Transketolase, EC 2.2.1.1
   Alpha-D-Ribose 5-phosphate + D-Xylulose 5-phosphate <=> Glyceraldehyde 3-phosphate + Sedoheptulose 7-phosphate  (cytosol)
   Genes: WP_034346059.1

4. Transaldolase, EC 2.2.1.2
   Glyceraldehyde 3-phosphate + Sedoheptulose 7-phosphate <=> D-Erythrose 4-phosphate + D-Fructose 6-phosphate  (cytosol)
   Genes: WP_034317044.1

5. Transketolase, EC 2.2.1.1
   D-Erythrose 4-phosphate + D-Xylulose 5-phosphate <=> D-Fructose 6-phosphate + Glyceraldehyde 3-phosphate  (cytosol)
   Genes: WP_034346059.1

Subsystem: Pentose phosphate pathway